Pathway: Integrated stress response (ISR) signaling pathway - Prosthecochloris sp. CIB 2401
KEGG pathway proc04156
Organism: Prosthecochloris sp. CIB 2401 (Prokaryotes > Bacteria > Chlorobiota > Prosthecochloris)
Derived from the reference map by orthology, which does not show that the pathway is active here.
Class: Cellular Processes > Cell growth and death

Genes:
htpG (Ptc2401_01006): High temperature protein G [K04079]
Ptc2401_00736: tRNA-Met [K14230]
Ptc2401_00794: tRNA-Met [K14230]
Ptc2401_01631: tRNA-Met [K14230]
dnaK_1 (Ptc2401_00912): Heat shock protein 70 [K04043]
dnaK_2 (Ptc2401_01574): Heat shock protein 70 [K04043]
groL (Ptc2401_01654): 60 kDa chaperonin [K04077; EC 5.6.1.7]
